Pathway: Metabolic pathways - Wolbachia endosymbiont of Drosophila innubila (part 2 of 3)
KEGG pathway weh01100
Organism: Wolbachia endosymbiont of Drosophila innubila (Prokaryotes > Bacteria > Alphaproteobacteria > Wolbachia)
Projected from a reference pathway through KEGG orthologs, so not all of it need apply to this organism.

## Lysine biosynthesis, succinyl-DAP pathway, aspartate => lysine (module M00016, partly present)
5) 2,3,4,5-Tetrahydrodipicolinate <=> N-Succinyl-2-L-amino-6-oxoheptanedioate. Succinyl-CoA + 2,3,4,5-Tetrahydrodipicolinate + H2O <=> CoA + N-Succinyl-2-L-amino-6-oxoheptanedioate (R04365, EC 2.3.1.117). Catalysed by 2,3,4,5-tetrahydropyridine-2,6-dicarboxylate N-succinyltransferase: dapD (J4T77_03605).
6) N-Succinyl-2-L-amino-6-oxoheptanedioate <=> N-Succinyl-LL-2,6-diaminoheptanedioate. N-Succinyl-LL-2,6-diaminoheptanedioate + 2-Oxoglutarate <=> N-Succinyl-2-L-amino-6-oxoheptanedioate + L-Glutamate (R04475, EC 2.6.1.17). Catalysed by acetylornithine/N-succinyldiaminopimelate aminotransferase: J4T77_02515, J4T77_06510.
7) N-Succinyl-LL-2,6-diaminoheptanedioate <=> LL-2,6-Diaminoheptanedioate. N-Succinyl-LL-2,6-diaminoheptanedioate + H2O <=> Succinate + LL-2,6-Diaminoheptanedioate (R02734, EC 3.5.1.18). Catalysed by succinyl-diaminopimelate desuccinylase: dapE (J4T77_04100).
8) LL-2,6-Diaminoheptanedioate <=> meso-2,6-Diaminoheptanedioate (R02735, EC 5.1.1.7). Catalysed by diaminopimelate epimerase: dapF (J4T77_06140).
9) meso-2,6-Diaminoheptanedioate <=> L-Lysine. Reaction R00451. No gene is listed for this step.

## Riboflavin biosynthesis, plants and bacteria, GTP => riboflavin/FMN/FAD (module M00125, partly present)
1) GTP <=> 2,5-Diamino-6-(5-phospho-D-ribosylamino)pyrimidin-4(3H)-one. GTP + 4 H2O <=> Formate + 2,5-Diamino-6-(5-phospho-D-ribosylamino)pyrimidin-4(3H)-one + 2 Orthophosphate (R00425, EC 3.5.4.25). Catalysed by GTP cyclohydrolase II: J4T77_00020.
2) 2,5-Diamino-6-(5-phospho-D-ribosylamino)pyrimidin-4(3H)-one <=> 5-Amino-6-(5'-phosphoribosylamino)uracil. 2,5-Diamino-6-(5-phospho-D-ribosylamino)pyrimidin-4(3H)-one + H2O <=> 5-Amino-6-(5'-phosphoribosylamino)uracil + Ammonia (R03459, EC 3.5.4.26). Catalysed by diaminohydroxyphosphoribosylaminopyrimidine deaminase / 5-amino-6-(5-phosphoribosylamino)uracil reductase: ribD (J4T77_03585).
3) 5-Amino-6-(5'-phosphoribosylamino)uracil <=> 5-Amino-6-(5'-phospho-D-ribitylamino)uracil. 5-Amino-6-(5'-phospho-D-ribitylamino)uracil + NADP+ <=> 5-Amino-6-(5'-phosphoribosylamino)uracil + NADPH + H+ (R03458, EC 1.1.1.193). Catalysed by diaminohydroxyphosphoribosylaminopyrimidine deaminase / 5-amino-6-(5-phosphoribosylamino)uracil reductase: ribD.
4) 5-Amino-6-(5'-phospho-D-ribitylamino)uracil <=> 5-Amino-6-(1-D-ribitylamino)uracil. Reaction R07280. No gene is listed for this step.
5) New starting compound: D-Ribulose 5-phosphate <=> L-3,4-Dihydroxybutan-2-one 4-phosphate. D-Ribulose 5-phosphate <=> L-3,4-Dihydroxybutan-2-one 4-phosphate + Formate (R07281, EC 4.1.99.12). Catalysed by 3,4-dihydroxy 2-butanone 4-phosphate synthase: ribB (J4T77_02915).
6) 5-Amino-6-(1-D-ribitylamino)uracil + L-3,4-Dihydroxybutan-2-one 4-phosphate <=> 6,7-Dimethyl-8-(D-ribityl)lumazine. 5-Amino-6-(1-D-ribitylamino)uracil + L-3,4-Dihydroxybutan-2-one 4-phosphate <=> 6,7-Dimethyl-8-(D-ribityl)lumazine + 2 H2O + Orthophosphate (R04457, EC 2.5.1.78). Catalysed by 6,7-dimethyl-8-ribityllumazine synthase: J4T77_02610.
7) 6,7-Dimethyl-8-(D-ribityl)lumazine <=> Riboflavin. 2 6,7-Dimethyl-8-(D-ribityl)lumazine <=> Riboflavin + 5-Amino-6-(1-D-ribitylamino)uracil (R00066, EC 2.5.1.9). Catalysed by riboflavin synthase: J4T77_00645.
8) Riboflavin <=> FMN. ATP + Riboflavin <=> ADP + FMN (R00549, EC 2.7.1.26). Catalysed by riboflavin kinase / FMN adenylyltransferase: ribF (J4T77_03850).
9) FMN <=> FAD. ATP + FMN <=> Diphosphate + FAD (R00161, EC 2.7.7.2). Catalysed by riboflavin kinase / FMN adenylyltransferase: ribF.

## Heme biosynthesis, plants and bacteria, glutamate => heme (module M00121, partly present)
1) L-Glutamate <=> L-Glutamyl-tRNA(Glu). tRNA(Glu) + L-Glutamate + ATP <=> L-Glutamyl-tRNA(Glu) + Diphosphate + AMP (R05578, EC 6.1.1.17). Catalysed by glutamyl-tRNA synthetase: J4T77_01470, J4T77_04145.
2) L-Glutamyl-tRNA(Glu) <=> (S)-4-Amino-5-oxopentanoate. Reaction R04109. No gene is listed for this step.
3) (S)-4-Amino-5-oxopentanoate <=> 5-Aminolevulinate. Reaction R02272. No gene is listed for this step.
4) 5-Aminolevulinate <=> Porphobilinogen. 2 5-Aminolevulinate <=> Porphobilinogen + 2 H2O (R00036, EC 4.2.1.24). Catalysed by porphobilinogen synthase: hemB (J4T77_00785).
5) Porphobilinogen <=> Hydroxymethylbilane. 4 Porphobilinogen + H2O <=> Hydroxymethylbilane + 4 Ammonia (R00084, EC 2.5.1.61). Catalysed by hydroxymethylbilane synthase: hemC (J4T77_01650).
6) Hydroxymethylbilane <=> Uroporphyrinogen III. Hydroxymethylbilane <=> Uroporphyrinogen III + H2O (R03165, EC 4.2.1.75). Catalysed by uroporphyrinogen-III synthase: J4T77_05400.
7) Uroporphyrinogen III <=> Coproporphyrinogen III. Uroporphyrinogen III <=> Coproporphyrinogen III + 4 CO2 (R03197, EC 4.1.1.37). Catalysed by uroporphyrinogen decarboxylase: hemE (J4T77_05240).
8) Coproporphyrinogen III <=> Protoporphyrinogen IX. Coproporphyrinogen III + Oxygen <=> Protoporphyrinogen IX + 2 CO2 + 2 H2O (R03220, EC 1.3.3.3). Catalysed by coproporphyrinogen III oxidase: hemF (J4T77_06180).
9) Protoporphyrinogen IX <=> Protoporphyrin. Protoporphyrinogen IX + 3 Acceptor <=> Protoporphyrin + 3 Reduced acceptor (R12605, EC 1.3.99.-). Catalysed by protoporphyrinogen IX oxidase: hemJ (J4T77_01545).
10) Protoporphyrin <=> Heme. Protoporphyrin + Fe2+ <=> Heme + 2 H+ (R00310, EC 4.98.1.1). Catalysed by protoporphyrin/coproporphyrin ferrochelatase: hemH (J4T77_06070).

## Pimeloyl-ACP biosynthesis, BioC-BioH pathway, malonyl-ACP => pimeloyl-ACP (module M00572, partly present)
1) Malonyl-[acyl-carrier protein] <=> Malonyl-[acp] methyl ester. Reaction R09543. No gene is listed for this step.
2) Malonyl-[acp] methyl ester <=> 3-Ketoglutaryl-[acp] methyl ester. Malonyl-[acp] methyl ester + Malonyl-[acyl-carrier protein] <=> 3-Ketoglutaryl-[acp] methyl ester + CO2 + Acyl-carrier protein (R10115, EC 2.3.1.179). Catalysed by 3-oxoacyl-[acyl-carrier-protein] synthase II: fabF.
3) 3-Ketoglutaryl-[acp] methyl ester <=> 3-Hydroxyglutaryl-[acp] methyl ester. 3-Ketoglutaryl-[acp] methyl ester + NADPH + H+ <=> 3-Hydroxyglutaryl-[acp] methyl ester + NADP+ (R10116, EC 1.1.1.100). Catalysed by 3-oxoacyl-[acyl-carrier protein] reductase: fabG.
4) 3-Hydroxyglutaryl-[acp] methyl ester <=> Enoylglutaryl-[acp] methyl ester. 3-Hydroxyglutaryl-[acp] methyl ester <=> Enoylglutaryl-[acp] methyl ester + H2O (R10117, EC 4.2.1.59). Catalysed by 3-hydroxyacyl-[acyl-carrier-protein] dehydratase: fabZ.
5) Enoylglutaryl-[acp] methyl ester <=> Glutaryl-[acp] methyl ester. Enoylglutaryl-[acp] methyl ester + NADPH + H+ <=> Glutaryl-[acp] methyl ester + NADP+ (R10118, EC 1.3.1.10). Catalysed by enoyl-[acyl-carrier protein] reductase I: J4T77_00410.
6) Glutaryl-[acp] methyl ester <=> 3-Ketopimeloyl-[acp] methyl ester. Glutaryl-[acp] methyl ester + Malonyl-[acyl-carrier protein] <=> 3-Ketopimeloyl-[acp] methyl ester + CO2 + Acyl-carrier protein (R10119, EC 2.3.1.179). Catalysed by 3-oxoacyl-[acyl-carrier-protein] synthase II: fabF.
7) 3-Ketopimeloyl-[acp] methyl ester <=> 3-Hydroxypimeloyl-[acp] methyl ester. 3-Ketopimeloyl-[acp] methyl ester + NADPH + H+ <=> 3-Hydroxypimeloyl-[acp] methyl ester + NADP+ (R10120, EC 1.1.1.100). Catalysed by 3-oxoacyl-[acyl-carrier protein] reductase: fabG.
8) 3-Hydroxypimeloyl-[acp] methyl ester <=> Enoylpimeloyl-[acp] methyl ester. 3-Hydroxypimeloyl-[acp] methyl ester <=> Enoylpimeloyl-[acp] methyl ester + H2O (R10121, EC 4.2.1.59). Catalysed by 3-hydroxyacyl-[acyl-carrier-protein] dehydratase: fabZ.
9) Enoylpimeloyl-[acp] methyl ester <=> Pimeloyl-[acyl-carrier protein] methyl ester. Enoylpimeloyl-[acp] methyl ester + NADPH + H+ <=> Pimeloyl-[acyl-carrier protein] methyl ester + NADP+ (R10122, EC 1.3.1.10). Catalysed by enoyl-[acyl-carrier protein] reductase I: J4T77_00410.
10) Pimeloyl-[acyl-carrier protein] methyl ester <=> Pimeloyl-[acyl-carrier protein]. Reaction R09725. No gene is listed for this step.

## Tetrahydrofolate biosynthesis, mediated by ribA and trpF, GTP => THF (module M00840, partly present)
1) GTP <=> 2,5-Diamino-6-(5-phospho-D-ribosylamino)pyrimidin-4(3H)-one. Reaction R00425 (J4T77_00020), as in step 1 of module M00125.
2) 2,5-Diamino-6-(5-phospho-D-ribosylamino)pyrimidin-4(3H)-one <=> Dihydroneopterin phosphate. Reaction R11072. No gene is listed for this step.
3) Dihydroneopterin phosphate <=> 7,8-Dihydroneopterin. Reaction R04621. No gene is listed for this step.
4) 7,8-Dihydroneopterin <=> 6-(Hydroxymethyl)-7,8-dihydropterin. 7,8-Dihydroneopterin <=> Glycolaldehyde + 6-(Hydroxymethyl)-7,8-dihydropterin (R03504, EC 4.1.2.25). Catalysed by 7,8-dihydroneopterin aldolase/epimerase/oxygenase: J4T77_04445.
5) 6-(Hydroxymethyl)-7,8-dihydropterin <=> 6-Hydroxymethyl-7,8-dihydropterin diphosphate. ATP + 6-(Hydroxymethyl)-7,8-dihydropterin <=> AMP + 6-Hydroxymethyl-7,8-dihydropterin diphosphate (R03503, EC 2.7.6.3). Catalysed by 2-amino-4-hydroxy-6-hydroxymethyldihydropteridine diphosphokinase / dihydropteroate synthase: folP (J4T77_04450).
6) From the product of step 4: 6-(Hydroxymethyl)-7,8-dihydropterin <=> Dihydropteroate. 6-(Hydroxymethyl)-7,8-dihydropterin + 4-Aminobenzoate <=> Dihydropteroate + H2O (R03066, EC 2.5.1.15). Catalysed by 2-amino-4-hydroxy-6-hydroxymethyldihydropteridine diphosphokinase / dihydropteroate synthase: folP.
7) From the product of step 5: 6-Hydroxymethyl-7,8-dihydropterin diphosphate <=> Dihydropteroate. 6-Hydroxymethyl-7,8-dihydropterin diphosphate + 4-Aminobenzoate <=> Diphosphate + Dihydropteroate (R03067, EC 2.5.1.15). Catalysed by 2-amino-4-hydroxy-6-hydroxymethyldihydropteridine diphosphokinase / dihydropteroate synthase: folP.
8) Dihydropteroate <=> Dihydrofolate. ATP + Dihydropteroate + L-Glutamate <=> ADP + Orthophosphate + Dihydrofolate (R02237, EC 6.3.2.12, 6.3.2.17). Catalysed by dihydrofolate synthase / folylpolyglutamate synthase: J4T77_04575.
9) Dihydrofolate <=> Tetrahydrofolate. Tetrahydrofolate + NAD+ <=> Dihydrofolate + NADH + H+ (R00936, EC 1.5.1.3). Catalysed by dihydrofolate reductase: J4T77_04455. Alternatively: Tetrahydrofolate + NADP+ <=> Dihydrofolate + NADPH + H+ (R00939, EC 1.5.1.3). Catalysed by dihydrofolate reductase: J4T77_04455.

## Gluconeogenesis, oxaloacetate => fructose-6P (module M00003, partly present)
1) Oxaloacetate <=> Phosphoenolpyruvate. Reaction R00431 or R00726 or R00341. No gene is listed for this step.
2) Phosphoenolpyruvate <=> 2-Phospho-D-glycerate. 2-Phospho-D-glycerate <=> Phosphoenolpyruvate + H2O (R00658, EC 4.2.1.11). Catalysed by enolase 1/2/3: eno (J4T77_01190).
3) 2-Phospho-D-glycerate <=> 3-Phospho-D-glycerate (R01518, EC 5.4.2.12). Catalysed by 2,3-bisphosphoglycerate-independent phosphoglycerate mutase: gpmI (J4T77_04365).
4) 3-Phospho-D-glycerate <=> 3-Phospho-D-glyceroyl phosphate. Reaction R01512 (J4T77_05940), as in step 2 of module M00165.
5) 3-Phospho-D-glyceroyl phosphate <=> D-Glyceraldehyde 3-phosphate. Reaction R01061 (J4T77_01400), as in step 3 of module M00165.
6) D-Glyceraldehyde 3-phosphate <=> Glycerone phosphate. Reaction R01015 (J4T77_00450), as in step 4 of module M00165.
7) Glycerone phosphate + D-Glyceraldehyde 3-phosphate <=> D-Fructose 1,6-bisphosphate. Reaction R01068 (J4T77_06305), as in step 5 of module M00165.
8) D-Fructose 1,6-bisphosphate <=> D-Fructose 6-phosphate. Reaction R00762 (glpX), as in step 6 of module M00165.

## Ubiquinone biosynthesis, prokaryotes, chorismate (+ polyprenyl-PP) => ubiquinol (module M00117, partly present)
1) Chorismate <=> 4-Hydroxybenzoate. Reaction R01302. No gene is listed for this step.
2) 4-Hydroxybenzoate + all-trans-Polyprenyl diphosphate <=> 4-Hydroxy-3-polyprenylbenzoate. all-trans-Polyprenyl diphosphate + 4-Hydroxybenzoate <=> 4-Hydroxy-3-polyprenylbenzoate + Diphosphate (R05000, EC 2.5.1.39). Catalysed by 4-hydroxybenzoate polyprenyltransferase: ubiA (J4T77_06670).
3) 4-Hydroxy-3-polyprenylbenzoate <=> 2-Polyprenylphenol. 2-Polyprenylphenol + CO2 <=> 4-Hydroxy-3-polyprenylbenzoate (R04985, EC 4.1.1.98). Catalysed by 4-hydroxy-3-polyprenylbenzoate decarboxylase: J4T77_06665; flavin prenyltransferase: J4T77_02500.
4) 2-Polyprenylphenol <=> 2-Polyprenyl-6-hydroxyphenol. Reaction R08768. No gene is listed for this step.
5) 2-Polyprenyl-6-hydroxyphenol <=> 2-Polyprenyl-6-methoxyphenol. 2-Polyprenyl-6-hydroxyphenol + S-Adenosyl-L-methionine <=> 2-Polyprenyl-6-methoxyphenol + S-Adenosyl-L-homocysteine (R08769, EC 2.1.1.222). Catalysed by 2-polyprenyl-6-hydroxyphenyl methylase / 3-demethylubiquinone-9 3-methyltransferase: J4T77_01965.
6) 2-Polyprenyl-6-methoxyphenol <=> 2-Methoxy-6-all-trans-polyprenyl-1,4-benzoquinol. 2-Polyprenyl-6-methoxyphenol + Oxygen <=> 2-Methoxy-6-all-trans-polyprenyl-1,4-benzoquinol + H2O (R12658, EC 1.14.13.-). Catalysed by 2-octaprenyl-6-methoxyphenol hydroxylase: ubiH (J4T77_00860).
7) 2-Methoxy-6-all-trans-polyprenyl-1,4-benzoquinol <=> 5-Methoxy-2-methyl-3-(all-trans-polyprenyl)benzene-1,4-diol. S-Adenosyl-L-methionine + 2-Methoxy-6-all-trans-polyprenyl-1,4-benzoquinol <=> S-Adenosyl-L-homocysteine + 5-Methoxy-2-methyl-3-(all-trans-polyprenyl)benzene-1,4-diol (R09737, EC 2.1.1.201). Catalysed by demethylmenaquinone methyltransferase / 2-methoxy-6-polyprenyl-1,4-benzoquinol methylase: ubiE (J4T77_01750).
8) 5-Methoxy-2-methyl-3-(all-trans-polyprenyl)benzene-1,4-diol <=> 3-Demethylubiquinol. 5-Methoxy-2-methyl-3-(all-trans-polyprenyl)benzene-1,4-diol + Reduced acceptor + Oxygen <=> 3-Demethylubiquinol + Acceptor + H2O (R12067, EC 1.14.99.60). Catalysed by 3-demethoxyubiquinol 3-hydroxylase: J4T77_04810.
9) 3-Demethylubiquinol <=> Ubiquinol. S-Adenosyl-L-methionine + 3-Demethylubiquinol <=> S-Adenosyl-L-homocysteine + Ubiquinol (R12657, EC 2.1.1.64). Catalysed by 2-polyprenyl-6-hydroxyphenyl methylase / 3-demethylubiquinone-9 3-methyltransferase: J4T77_01965.

## C5 isoprenoid biosynthesis, non-mevalonate pathway (module M00096, partly present)
1) D-Glyceraldehyde 3-phosphate + Pyruvate <=> 1-Deoxy-D-xylulose 5-phosphate. Reaction R05636. No gene is listed for this step.
2) 1-Deoxy-D-xylulose 5-phosphate <=> 2-C-Methyl-D-erythritol 4-phosphate. 2-C-Methyl-D-erythritol 4-phosphate + NADP+ <=> 1-Deoxy-D-xylulose 5-phosphate + NADPH + H+ (R05688, EC 1.1.1.267). Catalysed by 1-deoxy-D-xylulose-5-phosphate reductoisomerase: dxr (J4T77_05530).
3) 2-C-Methyl-D-erythritol 4-phosphate <=> 4-(Cytidine 5'-diphospho)-2-C-methyl-D-erythritol. 2-C-Methyl-D-erythritol 4-phosphate + CTP <=> 4-(Cytidine 5'-diphospho)-2-C-methyl-D-erythritol + Diphosphate (R05633, EC 2.7.7.60). Catalysed by 2-C-methyl-D-erythritol 4-phosphate cytidylyltransferase / 2-C-methyl-D-erythritol 2,4-cyclodiphosphate synthase: J4T77_05825.
4) 4-(Cytidine 5'-diphospho)-2-C-methyl-D-erythritol <=> 2-Phospho-4-(cytidine 5'-diphospho)-2-C-methyl-D-erythritol. 4-(Cytidine 5'-diphospho)-2-C-methyl-D-erythritol + ATP <=> 2-Phospho-4-(cytidine 5'-diphospho)-2-C-methyl-D-erythritol + ADP (R05634, EC 2.7.1.148). Catalysed by 4-diphosphocytidyl-2-C-methyl-D-erythritol kinase: J4T77_01915.
5) 2-Phospho-4-(cytidine 5'-diphospho)-2-C-methyl-D-erythritol <=> 2-C-Methyl-D-erythritol 2,4-cyclodiphosphate. 2-Phospho-4-(cytidine 5'-diphospho)-2-C-methyl-D-erythritol <=> 2-C-Methyl-D-erythritol 2,4-cyclodiphosphate + CMP (R05637, EC 4.6.1.12). Catalysed by 2-C-methyl-D-erythritol 4-phosphate cytidylyltransferase / 2-C-methyl-D-erythritol 2,4-cyclodiphosphate synthase: J4T77_05825.
6) 2-C-Methyl-D-erythritol 2,4-cyclodiphosphate <=> 1-Hydroxy-2-methyl-2-butenyl 4-diphosphate. 2-C-Methyl-D-erythritol 2,4-cyclodiphosphate + 2 Reduced ferredoxin <=> 1-Hydroxy-2-methyl-2-butenyl 4-diphosphate + H2O + 2 Oxidized ferredoxin (R08689, EC 1.17.7.1). Catalysed by (E)-4-hydroxy-3-methylbut-2-enyl-diphosphate synthase: ispG (J4T77_00575). Alternatively: 1-Hydroxy-2-methyl-2-butenyl 4-diphosphate + H2O + Oxidized flavodoxin <=> 2-C-Methyl-D-erythritol 2,4-cyclodiphosphate + Reduced flavodoxin (R10859, EC 1.17.7.3). Catalysed by (E)-4-hydroxy-3-methylbut-2-enyl-diphosphate synthase: ispG.
7) 1-Hydroxy-2-methyl-2-butenyl 4-diphosphate <=> Isopentenyl diphosphate. 1-Hydroxy-2-methyl-2-butenyl 4-diphosphate + 2 Reduced ferredoxin + 2 H+ <=> Isopentenyl diphosphate + 2 Oxidized ferredoxin + H2O (R05884, EC 1.17.7.4). Catalysed by 4-hydroxy-3-methylbut-2-en-1-yl diphosphate reductase: ispH (J4T77_06470).
8) Isopentenyl diphosphate <=> Dimethylallyl diphosphate. Reaction R01123. No gene is listed for this step.

## De novo pyrimidine biosynthesis, glutamine (+ PRPP) => UMP (module M00051, partly present)
1) L-Glutamine <=> Carbamoyl phosphate. 2 ATP + L-Glutamine + HCO3- + H2O <=> 2 ADP + Orthophosphate + L-Glutamate + Carbamoyl phosphate (R00575, EC 6.3.5.5). Catalysed by carbamoyl-phosphate synthase large subunit: carB (J4T77_06560); carbamoyl-phosphate synthase small subunit: carA (J4T77_03085).
2) Carbamoyl phosphate <=> N-Carbamoyl-L-aspartate. Carbamoyl phosphate + L-Aspartate <=> Orthophosphate + N-Carbamoyl-L-aspartate (R01397, EC 2.1.3.2). Catalysed by aspartate carbamoyltransferase catalytic subunit: J4T77_04500.
3) N-Carbamoyl-L-aspartate <=> (S)-Dihydroorotate. (S)-Dihydroorotate + H2O <=> N-Carbamoyl-L-aspartate (R01993, EC 3.5.2.3). Catalysed by dihydroorotase: J4T77_01120.
4) (S)-Dihydroorotate <=> Orotate. (S)-Dihydroorotate + Quinone <=> Orotate + Hydroquinone (R01868, EC 1.3.5.2). Catalysed by dihydroorotate dehydrogenase: J4T77_06315.
5) Orotate + 5-Phospho-alpha-D-ribose 1-diphosphate <=> Orotidine 5'-phosphate. Orotidine 5'-phosphate + Diphosphate <=> Orotate + 5-Phospho-alpha-D-ribose 1-diphosphate (R01870, EC 2.4.2.10). Catalysed by orotate phosphoribosyltransferase: pyrE (J4T77_01110).
6) Orotidine 5'-phosphate <=> UMP. Orotidine 5'-phosphate <=> UMP + CO2 (R00965, EC 4.1.1.23). Catalysed by orotidine-5'-phosphate decarboxylase: pyrF (J4T77_01355).

## UDP-MurNAc biosynthesis, Fru-6P => UDP-MurNAc (module M00995, partly present)
1) D-Fructose 6-phosphate <=> D-Glucosamine 6-phosphate. L-Glutamine + D-Fructose 6-phosphate <=> L-Glutamate + D-Glucosamine 6-phosphate (R00768, EC 2.6.1.16). Catalysed by glutamine---fructose-6-phosphate transaminase (isomerizing): glmS (J4T77_02370).
2) D-Glucosamine 6-phosphate <=> alpha-D-Glucosamine 1-phosphate. Reaction R02060. No gene is listed for this step.
3) alpha-D-Glucosamine 1-phosphate <=> N-Acetyl-alpha-D-glucosamine 1-phosphate. Acetyl-CoA + alpha-D-Glucosamine 1-phosphate <=> CoA + N-Acetyl-alpha-D-glucosamine 1-phosphate (R05332, EC 2.3.1.157). Catalysed by bifunctional UDP-N-acetylglucosamine pyrophosphorylase / glucosamine-1-phosphate N-acetyltransferase: glmU (J4T77_00660).
4) N-Acetyl-alpha-D-glucosamine 1-phosphate <=> UDP-N-acetyl-alpha-D-glucosamine. UTP + N-Acetyl-alpha-D-glucosamine 1-phosphate <=> Diphosphate + UDP-N-acetyl-alpha-D-glucosamine (R00416, EC 2.7.7.23). Catalysed by bifunctional UDP-N-acetylglucosamine pyrophosphorylase / glucosamine-1-phosphate N-acetyltransferase: glmU.
5) UDP-N-acetyl-alpha-D-glucosamine <=> UDP-N-acetyl-3-(1-carboxyvinyl)-D-glucosamine. Phosphoenolpyruvate + UDP-N-acetyl-alpha-D-glucosamine <=> UDP-N-acetyl-3-(1-carboxyvinyl)-D-glucosamine + Orthophosphate (R00660, EC 2.5.1.7). Catalysed by UDP-N-acetylglucosamine 1-carboxyvinyltransferase: murA (J4T77_06020).
6) UDP-N-acetyl-3-(1-carboxyvinyl)-D-glucosamine <=> UDP-N-acetylmuramate. UDP-N-acetylmuramate + NAD+ <=> UDP-N-acetyl-3-(1-carboxyvinyl)-D-glucosamine + NADH + H+ (R03191, EC 1.3.1.98). Catalysed by UDP-N-acetylmuramate dehydrogenase: murB (J4T77_01645). Alternatively: UDP-N-acetylmuramate + NADP+ <=> UDP-N-acetyl-3-(1-carboxyvinyl)-D-glucosamine + NADPH + H+ (R03192, EC 1.3.1.98). Catalysed by UDP-N-acetylmuramate dehydrogenase: murB.

## C1-unit interconversion, prokaryotes (module M00140, partly present)
1) Tetrahydrofolate <=> 5,10-Methylenetetrahydrofolate. 5,10-Methylenetetrahydrofolate + Glycine + H2O <=> Tetrahydrofolate + L-Serine (R00945, EC 2.1.2.1). Catalysed by glycine hydroxymethyltransferase: J4T77_05210.
2) 5,10-Methylenetetrahydrofolate <=> 5,10-Methenyltetrahydrofolate. 5,10-Methylenetetrahydrofolate + NADP+ <=> 5,10-Methenyltetrahydrofolate + NADPH (R01220, EC 1.5.1.5). Catalysed by methylenetetrahydrofolate dehydrogenase (NADP+) / methenyltetrahydrofolate cyclohydrolase: folD (J4T77_02495).
3) 5,10-Methenyltetrahydrofolate <=> 10-Formyltetrahydrofolate. 5,10-Methenyltetrahydrofolate + H2O <=> 10-Formyltetrahydrofolate + H+ (R01655, EC 3.5.4.9). Catalysed by methylenetetrahydrofolate dehydrogenase (NADP+) / methenyltetrahydrofolate cyclohydrolase: folD.
4) 10-Formyltetrahydrofolate <=> Tetrahydrofolate. Reaction R00943. No gene is listed for this step.

## Fatty acid biosynthesis, initiation (module M00082, partly present)
1) Acetyl-CoA <=> Malonyl-CoA. Reaction R00742. No gene is listed for this step.
2) Malonyl-CoA <=> Malonyl-[acyl-carrier protein]. Malonyl-CoA + Acyl-carrier protein <=> CoA + Malonyl-[acyl-carrier protein] (R01626, EC 2.3.1.39). Catalysed by [acyl-carrier-protein] S-malonyltransferase: fabD (J4T77_04370).
3) From the substrate of step 1: Acetyl-CoA <=> Acetyl-[acyl-carrier protein]. Reaction R01624. No gene is listed for this step.
4) Acetyl-[acyl-carrier protein] + Malonyl-[acyl-carrier protein] <=> Acetoacetyl-[acp]. Reaction R04355 (fabF), as in step 1 of module M00083.
- Alternative to steps 3-4: Acetyl-CoA + Malonyl-[acyl-carrier protein] <=> Acetoacetyl-[acp]. Acetyl-CoA + Malonyl-[acyl-carrier protein] <=> Acetoacetyl-[acp] + CoA + CO2 (R10707, EC 2.3.1.180). Catalysed by 3-oxoacyl-[acyl-carrier-protein] synthase III: J4T77_05560.

## C10-C20 isoprenoid biosynthesis, bacteria (module M00364, partly present)
1) Dimethylallyl diphosphate + Isopentenyl diphosphate <=> Geranyl diphosphate. Dimethylallyl diphosphate + Isopentenyl diphosphate <=> Diphosphate + Geranyl diphosphate (R01658, EC 2.5.1.1). Catalysed by farnesyl diphosphate synthase: J4T77_06040.
2) Geranyl diphosphate + Isopentenyl diphosphate <=> trans,trans-Farnesyl diphosphate. Geranyl diphosphate + Isopentenyl diphosphate <=> Diphosphate + trans,trans-Farnesyl diphosphate (R02003, EC 2.5.1.10). Catalysed by farnesyl diphosphate synthase: J4T77_06040.
3) trans,trans-Farnesyl diphosphate + Isopentenyl diphosphate <=> Geranylgeranyl diphosphate. Reaction R02061. No gene is listed for this step.

## Further reactions
- Propanoyl-CoA <=> (S)-Methylmalonyl-CoA. ATP + Propanoyl-CoA + HCO3- <=> ADP + Orthophosphate + (S)-Methylmalonyl-CoA (R01859, EC 6.4.1.3). Catalysed by propionyl-CoA carboxylase alpha subunit: J4T77_01480; propionyl-CoA carboxylase beta subunit: J4T77_05885.
- L-Methionine <=> S-Adenosyl-L-methionine. Orthophosphate + Diphosphate + S-Adenosyl-L-methionine <=> ATP + L-Methionine + H2O (R00177, EC 2.5.1.6). Catalysed by S-adenosylmethionine synthetase: metK (J4T77_00680).
- trans-Anhydromevalonate 5-phosphate <=> Isopentenyl phosphate. trans-Anhydromevalonate 5-phosphate <=> Isopentenyl phosphate + CO2 (R12895, EC 4.1.1.126). Catalysed by flavin prenyltransferase: J4T77_02500.
- 2-Phosphoglycolate <=> Glycolate. 2-Phosphoglycolate + H2O <=> Glycolate + Orthophosphate (R01334, EC 3.1.3.18). Catalysed by phosphoglycolate phosphatase: J4T77_06345.
- Glycine <=> Ammonia. Glycine + Tetrahydrofolate + NAD+ <=> 5,10-Methylenetetrahydrofolate + Ammonia + CO2 + NADH + H+ (R01221, EC 1.4.1.27). Catalysed by dihydrolipoyl dehydrogenase: lpdA.
- Demethylmenaquinol <=> Menaquinol. Demethylmenaquinol + S-Adenosyl-L-methionine <=> Menaquinol + S-Adenosyl-L-homocysteine (R09736, EC 2.1.1.163). Catalysed by demethylmenaquinone methyltransferase / 2-methoxy-6-polyprenyl-1,4-benzoquinol methylase: ubiE.
- L-Cystathionine <=> L-Homocysteine. L-Cystathionine + H2O <=> L-Homocysteine + Ammonia + Pyruvate (R01286, EC 4.4.1.13). Catalysed by cysteine-S-conjugate beta-lyase: metC (J4T77_05665).
- Coproporphyrin III <=> Fe-coproporphyrin III. Fe-coproporphyrin III + 2 H+ <=> Coproporphyrin III + Fe2+ (R11329, EC 4.99.1.9). Catalysed by protoporphyrin/coproporphyrin ferrochelatase: hemH.
- (Z)-But-2-ene-1,2,3-tricarboxylate <=> (2S,3R)-3-Hydroxybutane-1,2,3-tricarboxylate. (2S,3R)-3-Hydroxybutane-1,2,3-tricarboxylate <=> (Z)-But-2-ene-1,2,3-tricarboxylate + H2O (R04425, EC 4.2.1.99). Catalysed by aconitate hydratase A / 2-methylisocitrate dehydratase: acnA.
- D-Mannose 6-phosphate <=> D-Mannose 1-phosphate (R01818, EC 5.4.2.8). Catalysed by phosphomannomutase: J4T77_03515.
- Oxaloacetate <=> L-Aspartate. L-Aspartate + 2-Oxoglutarate <=> Oxaloacetate + L-Glutamate (R00355, EC 2.6.1.1). Catalysed by aspartate aminotransferase: J4T77_05235.
- Glycine <=> 5-Aminolevulinate. Succinyl-CoA + Glycine <=> 5-Aminolevulinate + CoA + CO2 (R00830, EC 2.3.1.37). Catalysed by 5-aminolevulinate synthase: hemA (J4T77_06490).
- N-Acetyl-L-glutamate <=> N-Acetyl-L-glutamate 5-phosphate. ATP + N-Acetyl-L-glutamate <=> ADP + N-Acetyl-L-glutamate 5-phosphate (R02649, EC 2.7.2.8). Catalysed by acetylglutamate kinase: argB (J4T77_02570).
- N-Acetyl-L-glutamate 5-semialdehyde <=> N-Acetylornithine. N-Acetylornithine + 2-Oxoglutarate <=> N-Acetyl-L-glutamate 5-semialdehyde + L-Glutamate (R02283, EC 2.6.1.11). Catalysed by acetylornithine/N-succinyldiaminopimelate aminotransferase: J4T77_02515, J4T77_06510.
- Anthraniloyl-CoA <=> 2-Methylquinolin-4-ol. Anthraniloyl-CoA + 2 Malonyl-CoA <=> 2-Methylquinolin-4-ol + 3 CO2 + 3 CoA (R12049, EC 2.3.1.-). Catalysed by acyl carrier protein: acpP (J4T77_06035).
- Pantetheine 4'-phosphate <=> Dephospho-CoA. ATP + Pantetheine 4'-phosphate <=> Diphosphate + Dephospho-CoA (R03035, EC 2.7.7.3). Catalysed by pantetheine-phosphate adenylyltransferase: coaD (J4T77_02315).
- 3-Amino-2-oxopropyl phosphate <=> Pyridoxine phosphate. 3-Amino-2-oxopropyl phosphate + 1-Deoxy-D-xylulose 5-phosphate <=> Pyridoxine phosphate + Orthophosphate + 2 H2O (R05838, EC 2.6.99.2). Catalysed by pyridoxine 5-phosphate synthase: J4T77_00305.
- Pyridoxine phosphate <=> Pyridoxal phosphate. Pyridoxine phosphate + Oxygen <=> Hydrogen peroxide + Pyridoxal phosphate (R00278, EC 1.4.3.5). Catalysed by pyridoxamine 5'-phosphate oxidase: pdxH (J4T77_05905).
- IMP <=> Inosine. IMP + H2O <=> Inosine + Orthophosphate (R01126, EC 3.1.3.5). Catalysed by 5'/3'-nucleotidase: surE (J4T77_04705).
- AMP <=> Adenosine. AMP + H2O <=> Adenosine + Orthophosphate (R00183, EC 3.1.3.5). Catalysed by 5'/3'-nucleotidase: surE.
- Thiamine <=> Thiamin diphosphate. ATP + Thiamine <=> AMP + Thiamin diphosphate (R00619, EC 2.7.6.2). Catalysed by thiamine pyrophosphokinase: J4T77_01260.
- Ammonia <=> L-Glutamine. ATP + L-Glutamate + Ammonia <=> ADP + Orthophosphate + L-Glutamine (R00253, EC 6.3.1.2). Catalysed by glutamine synthetase: J4T77_06705.
- (2R)-3-Sulfolactate <=> 3-Sulfopyruvate. (2R)-3-Sulfolactate + NAD+ <=> 3-Sulfopyruvate + NADH + H+ (R07136, EC 1.1.1.37). Catalysed by malate dehydrogenase: mdh.
- L-Tyrosine <=> 3-(4-Hydroxyphenyl)pyruvate. L-Tyrosine + 2-Oxoglutarate <=> 3-(4-Hydroxyphenyl)pyruvate + L-Glutamate (R00734, EC 2.6.1.1). Catalysed by aspartate aminotransferase: J4T77_05235.
- Dephospho-CoA <=> CoA. ATP + Dephospho-CoA <=> ADP + CoA (R00130, EC 2.7.1.24). Catalysed by dephospho-CoA kinase: coaE (J4T77_00910).
- 1D-myo-Inositol 3-phosphate <=> myo-Inositol. 1D-myo-Inositol 3-phosphate + H2O <=> myo-Inositol + Orthophosphate (R01187, EC 3.1.3.25). Catalysed by myo-inositol-1(or 4)-monophosphatase: J4T77_06495.
- Dihydrolipoylprotein <=> Lipoylprotein. Dihydrolipoylprotein + NAD+ <=> Lipoylprotein + NADH + H+ (R03815, EC 1.8.1.4). Catalysed by dihydrolipoyl dehydrogenase: lpdA.
- 1-Acyl-sn-glycerol 3-phosphate <=> Phosphatidate. Phosphatidate + CoA <=> 1-Acyl-sn-glycerol 3-phosphate + Acyl-CoA (R02241, EC 2.3.1.51). Catalysed by 1-acyl-sn-glycerol-3-phosphate acyltransferase: J4T77_05850.
- GMP <=> Guanosine. GMP + H2O <=> Guanosine + Orthophosphate (R01227, EC 3.1.3.5). Catalysed by 5'/3'-nucleotidase: surE.
- Phenylpyruvate <=> L-Phenylalanine. L-Phenylalanine + 2-Oxoglutarate <=> Phenylpyruvate + L-Glutamate (R00694, EC 2.6.1.1). Catalysed by aspartate aminotransferase: J4T77_05235.
